One subsystem of AGORA2 Lactobacillus rhamnosus HN001, a genome-scale metabolic model of Lactobacillus rhamnosus HN001, version 2.01: 5 reactions and 3 genes.
Reactions are grouped by the subsystem they have in other AGORA2 strains.

reaction | equation | compartment | EC | gene rule | PMID
GD1b synthase | CMP-N-acetyl-beta-neuraminate(2-) + ganglioside GM1 <=> CMP + GD1b + H+ | cytoplasm | - | LRH_RS11950 | -
GD2 synthase | N-Acetyl-D-galactosaminyl-1,4-beta-N-acetylneuraminyl-2,3-alpha-D- galactosyl-1,4-beta-D-glucosylceramide + CMP-N-acetyl-beta-neuraminate(2-) <=> CMP + GD2 + H+ | cytoplasm | - | LRH_RS11950 | -
GQ1 synthase | CMP-N-acetyl-beta-neuraminate(2-) + GT1a <=> CMP + GQ1 + H+ | cytoplasm | - | LRH_RS11950 | -
GT1b synthase | CMP-N-acetyl-beta-neuraminate(2-) + N-acetylneuraminosyl-D-galactosyl-N-acetyl-D-galactosaminyl-(N-acetylneuraminosyl)-D-galactosyl-D-glucosylceramide dianion <=> CMP + GT1b + H+ | cytoplasm | - | LRH_RS11950 | -
Sialidase, Cytosol (Neu2) | GT1b + H2O => N-acetylneuraminate + GD1b | cytoplasm | - | LRH_RS13040 or LRH_RS04460 | -

Genes: LRH_RS11950, LRH_RS13040, LRH_RS04460

Subsystem: O-glycan degradation